nitrate reduction X (dissimilatory, periplasmic) in Turicimonas muris
Subsystem of YL45 (AGStecher/OMM12-Resource), a genome-scale metabolic model of Turicimonas muris. It holds 4 reactions and 1 gene.

1. Ubiquinol:ferricytochrome-c oxidoreductase (rxn06106_c0), EC 7.1.1.8, 1.10.2.2
   2 Cytochrome c3+ + QH2 → 2 H+ + 2 Cytochrome c2+ + Q  (cytosol)
   Genes: QQQ97482_1

2. cytochrome-c reductase (menaquinol 7: 3 protons) (rxn10044_c0), EC 7.1.1.8, 1.10.2.2
   H+ [cytosol] + 2 Cytochrome c3+ [cytosol] + mql7 [cytosol] ⇌ 2 Cytochrome c2+ [cytosol] + 3 H+ [extracellular space] + Menaquinone 7 [cytosol]
   Genes: QQQ97482_1

3. ubiquinol---cytochrome-c reductase (rxn12750_c0), EC 7.1.1.8, 1.10.2.2
   2 Cytochrome c3+ [extracellular space] + Ubiquinol-8 [extracellular space] → 2 H+ [cytosol] + 2 Cytochrome c2+ [extracellular space] + Ubiquinone-8 [extracellular space]
   Genes: QQQ97482_1

4. cytochrome-c reductase (ubiquinol8: 4 protons translocated) (rxn13689_c0), EC 7.1.1.8, 1.10.2.2
   2 Cytochrome c3+ [cytosol] + Ubiquinol-8 [cytosol] → 2 Cytochrome c2+ [cytosol] + 2 H+ [extracellular space] + Ubiquinone-8 [cytosol]
   Genes: QQQ97482_1